Organism: Rattus norvegicus
Category: Metabolite Pathway / Metabolic

Description:
A triglyceride (TG, triacylglycerol, TAG, or triacylglyceride) is an ester derived from glycerol and three fatty acids. Triglycerides are the main constituents of body fat in humans and other animals, as well as vegetable fat. They are also present in the blood to enable the bidirectional transference of adipose fat and blood glucose from the liver, and are a major component of human skin oils (Wikipedia). De novo biosynthesis of triglycerides is also known as the phosphatidic acid pathway, and it is mainly associated with the liver and adipose tissue. All membrane-localized enzymes are coloured dark green in the image. First, dihydroxyacetone phosphate (or glycerone phosphate) from glycolysis is used by the cytosolic enzyme glycerol-3-phosphate dehydrogenase [NAD(+)] to synthesize sn-glycerol 3-phosphate. Second, the mitochondrial outer membrane enzyme glycerol-3-phosphate acyltransferase esterifies an acyl-group to the sn-1 position of sn-glycerol 3-phosphate to form 1-acyl-sn-glycerol 3-phosphate (lysophosphatidic acid or LPA). The next three steps are localized to the endoplasmic reticulum membrane. The enzyme 1-acyl-sn-glycerol-3-phosphate acyltransferase converts LPA into phosphatidic acid (1,2-diacyl-sn-glycerol 3-phosphate) by esterifying an acyl-group to the sn-2 position of the glycerol backbone. Next, magnesium-dependent phosphatidate phosphatase catalyzes the conversion of phosphatidic acid into diacylglycerol. Last, the enzyme diacylglycerol O-acyltransferase synthesizes triacylglycerol from diacylglycerol and a fatty acyl-CoA.

Reactions:
1. NADH + Dihydroxyacetone phosphate + Hydrogen Ion => NAD + Glycerol 3-phosphate; catalyst: Glycerol-3-phosphate dehydrogenase [NAD(+)], cytoplasmic (Gpd1l)
2. Isoeicosanoyl-CoA + Glycerol 3-phosphate => Coenzyme A + LPA(i-20:0/0:0); catalyst: Glycerol-3-phosphate acyltransferase 2, mitochondrial (Gpat2)
3. Transport: LPA(i-20:0/0:0) [Mitochondrial Outer Membrane] => LPA(i-20:0/0:0) [Endoplasmic Reticulum Membrane]
4. LPA(i-20:0/0:0) + Isotetradecanoyl-CoA => Coenzyme A + PA(i-20:0/i-14:0); catalyst: 1-acylglycerol-3-phosphate O-acyltransferase 1
5. Water + PA(i-20:0/i-14:0) => Phosphate + DG(i-20:0/i-14:0/0:0); catalyst: Lipin 2
6. Isooctadecanoyl-CoA + DG(i-20:0/i-14:0/0:0) => Coenzyme A + TG(i-20:0/i-14:0/i-18:0); catalyst: Diacylglycerol O-acyltransferase (Dgat1)

Linked pathways:
Glycolysis via Dihydroxyacetone phosphate

Proteins:
Glycerol-3-phosphate dehydrogenase [NAD(+)] (Gpd1l, D3ZAP9); Glycerol-3-phosphate acyltransferase 2, mitochondrial (Gpat2, D3ZI76); 1-acylglycerol-3-phosphate O-acyltransferase 1; Lipin 2; Diacylglycerol O-acyltransferase 1 (Dgat1, Q9ERM3)

Metabolites:
Coenzyme A; DG(i-20:0/i-14:0/0:0); Dihydroxyacetone phosphate; Glycerol 3-phosphate; Hydrogen Ion; Isoeicosanoyl-CoA; Isooctadecanoyl-CoA; Isotetradecanoyl-CoA; LPA(i-20:0/0:0); NAD; NADH; PA(i-20:0/i-14:0); Phosphate; TG(i-20:0/i-14:0/i-18:0); Water

References:
PMID 15057822, PMID 22673903

Pathway: De Novo Triacylglycerol Biosynthesis TG(i-20:0/i-14:0/i-18:0) (SMP0107511, PW108552)